Fatty acid degradation in Yarrowia lipolytica
Subsystem of v4.1.2 (Halion1/dFBA-Y.lipo), a genome-scale metabolic model of Yarrowia lipolytica. It holds 81 reactions and 25 genes.

- 3-oxooctadecanoyl-CoA + CoA => acetyl-CoA + palmitoyl-CoA in the peroxisome. acetyl-CoA C-acyltransferase (palmitoyl-CoA) (EC 2.3.1.16), encoded by YALI0E18568g. Reaction included due to orthology and bidirectional BLAST with S. cerevisiae gene, added by getModelFromHomology
- oxygen + palmitoyl-CoA => hexadec-2-enoyl-CoA + hydrogen peroxide in the peroxisome. acyl-CoA oxidase (hexadecanoyl-CoA) (EC 1.3.3.6), encoded by YALI0D24750g.
- ATP + CoA + palmitate <=> AMP + palmitoyl-CoA + diphosphate in the peroxisome. fatty-acid--CoA ligase (hexadecanoate) (EC 6.2.1.3), encoded by YALI0E16016g. KEGG R01280. Reaction included due to orthology with S. cerevisiae gene
- 3-oxohexacosanoyl-CoA + CoA => acetyl-CoA + tetracosanoyl-CoA in the peroxisome. acetyl-CoA C-acyltransferase (tetracosanoyl-CoA) (EC 2.3.1.16), encoded by YALI0E18568g. Reaction included due to orthology and bidirectional BLAST with S. cerevisiae gene, added by getModelFromHomology
- oxygen + tetracosanoyl-CoA => hydrogen peroxide + trans-tetracos-2-enoyl-CoA in the peroxisome. acyl-CoA oxidase (tetracosanoyl-CoA) (EC 1.3.3.6), encoded by YALI0E32835g or YALI0E06567g or YALI0D24750g or YALI0C23859g or YALI0E27654g or YALI0F10857g. PMID 12697341. POX2, POX4, POX5
- 3-oxopalmitoyl-CoA + CoA => acetyl-CoA + myristoyl-CoA in the peroxisome. acetyl-CoA C-acyltransferase (myristoyl-CoA) (EC 2.3.1.16), encoded by YALI0E18568g. KEGG R03991. Reaction included due to orthology and bidirectional BLAST with S. cerevisiae gene, added by getModelFromHomology
- myristoyl-CoA + oxygen => hydrogen peroxide + trans-tetradec-2-enoyl-CoA in the peroxisome. acyl-CoA oxidase (tetradecanoyl-CoA) (EC 1.3.3.6), encoded by YALI0D24750g.
- ATP + CoA + myristate <=> AMP + myristoyl-CoA + diphosphate in the peroxisome. fatty-acid--CoA ligase (tetradecanoate) (EC 6.2.1.3), encoded by YALI0E16016g. Reaction included due to orthology with S. cerevisiae gene
- 2 acetyl-CoA => acetoacetyl-CoA + CoA in the cytoplasm. acetyl-CoA C-acetyltransferase (EC 2.3.1.9), encoded by YALI0B08536g or YALI0E11099g.
- 2 acetyl-CoA => acetoacetyl-CoA + CoA in the mitochondrion. acetyl-CoA C-acetyltransferase (EC 2.3.1.9), encoded by YALI0B08536g or YALI0E11099g.
- 3-oxotetradecanoyl-CoA + CoA => acetyl-CoA + lauroyl-CoA in the peroxisome. acetyl-CoA C-acyltransferase (lauroyl-CoA) (EC 2.3.1.16), encoded by YALI0E18568g. KEGG R03858. Reaction included due to orthology and bidirectional BLAST with S. cerevisiae gene, added by getModelFromHomology
- lauroyl-CoA + oxygen => hydrogen peroxide + trans-dodec-2-enoyl-CoA in the peroxisome. acyl-CoA oxidase (dodecanoyl-CoA) (EC 1.3.3.6), encoded by YALI0D24750g.
- ATP + CoA + laurate <=> AMP + lauroyl-CoA + diphosphate in the peroxisome. fatty-acid--CoA ligase (dodecanoate) (EC 6.2.1.3), encoded by YALI0E16016g. Reaction included due to orthology with S. cerevisiae gene
- 3-oxodecanoyl-CoA + CoA => acetyl-CoA + octanoyl-CoA in the peroxisome. acetyl-CoA C-acyltransferase (octanoyl-CoA) (EC 2.3.1.16), encoded by YALI0E18568g. KEGG R03778. Reaction included due to orthology and bidirectional BLAST with S. cerevisiae gene, added by getModelFromHomology
- ATP + CoA + octanoate <=> AMP + octanoyl-CoA + diphosphate in the peroxisome. fatty-acid--CoA ligase (octanoate) (EC 6.2.1.3), encoded by YALI0E16016g. Reaction included due to orthology with S. cerevisiae gene
- octanoyl-CoA + oxygen => hydrogen peroxide + trans-oct-2-enoyl-CoA in the peroxisome. acyl-CoA oxidase (octanoyl-CoA) (EC 1.3.3.6), encoded by YALI0D24750g or YALI0D27654g or YALI0C23859g. PMID 12697341. POX3, POX4, POX5
- 3-oxolauroyl-CoA + CoA => acetyl-CoA + decanoyl-CoA in the peroxisome. acetyl-CoA C-acyltransferase (decanoyl-CoA) (EC 2.3.1.16), encoded by YALI0E18568g. KEGG R04742. Reaction included due to orthology and bidirectional BLAST with S. cerevisiae gene, added by getModelFromHomology
- decanoyl-CoA + oxygen => hydrogen peroxide + trans-dec-2-enoyl-CoA in the peroxisome. acyl-CoA oxidase (decanoyl-CoA) (EC 1.3.3.6), encoded by YALI0D24750g.
- ATP + CoA + decanoate <=> AMP + decanoyl-CoA + diphosphate in the peroxisome. fatty-acid--CoA ligase (decanoate) (EC 6.2.1.3), encoded by YALI0E16016g. Reaction included due to orthology with S. cerevisiae gene
- hexacosanoyl-CoA + oxygen => hydrogen peroxide + trans-hexacos-2-enoyl-CoA in the peroxisome. acyl-CoA oxidase (hexacosanoyl-CoA) (EC 1.3.3.6), encoded by YALI0D24750g.
- acetaldehyde + H+ + NADH => ethanol + NAD in the mitochondrion. mitochondrial alcohol dehydrogenase (EC 1.1.1.1), encoded by YALI0A15147g or YALI0A16379g or YALI0D25630g or YALI0E07766g or YALI0E17787g. PMID 12499363. KEGG R00754. Reaction included due to orthology with S. cerevisiae gene, added by getModelFromHomology
- 2-methylbutanal + H+ + NADH => 2-methylbutanol + NAD in the cytoplasm. aldehyde dehydrogenase (2-methylbutanol, NAD) (EC 1.1.1.-, 1.1.1.1, 1.1.1.284), encoded by YALI0A15147g or YALI0A16379g or YALI0D25630g or YALI0E07766g or YALI0E17787g or YALI0F09603g. PMID 12702265. Reaction included due to orthology with S. cerevisiae gene, added by getModelFromHomology
- 2-methylbutanal + H+ + NADH => 2-methylbutanol + NAD in the mitochondrion. aldehyde dehydrogenase (2-methylbutanol, NAD) (EC 1.1.1.1), encoded by YALI0A15147g or YALI0A16379g or YALI0D25630g or YALI0E07766g or YALI0E17787g. PMID 12499363. Reaction included due to orthology with S. cerevisiae gene, added by getModelFromHomology
- H+ + NADH + phenylacetaldehyde => 2-phenylethanol + NAD in the cytoplasm. aldehyde dehydrogenase (2-phenylethanol, NAD) (EC 1.1.1.-, 1.1.1.1, 1.1.1.284), encoded by YALI0A15147g or YALI0A16379g or YALI0D25630g or YALI0E07766g or YALI0E17787g or YALI0F09603g. PMID 12702265. KEGG R02611. Reaction included due to orthology with S. cerevisiae gene, added by getModelFromHomology
- H+ + NADH + phenylacetaldehyde => 2-phenylethanol + NAD in the mitochondrion. aldehyde dehydrogenase (2-phenylethanol, NAD) (EC 1.1.1.1), encoded by YALI0A15147g or YALI0A16379g or YALI0D25630g or YALI0E07766g or YALI0E17787g. PMID 12499363. KEGG R02611. Reaction included due to orthology with S. cerevisiae gene, added by getModelFromHomology
- acetaldehyde + H2O + NAD => acetate + 2 H+ + NADH in the mitochondrion. aldehyde dehydrogenase (acetylaldehyde, NAD) (EC 1.2.1.5), encoded by YALI0C03025g or YALI0D07942g or YALI0E00264g or YALI0F04444g. PMID 15256563. KEGG R00710. Reaction included due to orthology with S. cerevisiae gene, added by getModelFromHomology
- acetaldehyde + H2O + NADP(+) => acetate + 2 H+ + NADPH in the mitochondrion. aldehyde dehydrogenase (acetylaldehyde, NADP) (EC 1.2.1.5), encoded by YALI0C03025g or YALI0D07942g or YALI0E00264g or YALI0F04444g. PMID 15256563. KEGG R00711. Reaction included due to orthology with S. cerevisiae gene, added by getModelFromHomology
- H2O + indol-3-ylacetaldehyde + NAD => 2 H+ + indole-3-acetate + NADH in the mitochondrion. aldehyde dehydrogenase (indole-3-acetaldehyde, NAD) (EC 1.2.1.5), encoded by YALI0C03025g or YALI0D07942g or YALI0E00264g or YALI0F04444g. KEGG R02678. Reaction included due to orthology with S. cerevisiae gene, added by getModelFromHomology
- H2O + indol-3-ylacetaldehyde + NADP(+) => 2 H+ + indole-3-acetate + NADPH in the cytoplasm. aldehyde dehydrogenase (indole-3-acetaldehyde, NADP) (EC 1.2.1.4), encoded by YALI0C03025g or YALI0D07942g or YALI0E00264g or YALI0F04444g. Reaction included due to orthology with S. cerevisiae gene, added by getModelFromHomology
- H2O + indol-3-ylacetaldehyde + NADP(+) => 2 H+ + indole-3-acetate + NADPH in the mitochondrion. aldehyde dehydrogenase (indole-3-acetaldehyde, NADP) (EC 1.2.1.5), encoded by YALI0C03025g or YALI0D07942g or YALI0E00264g or YALI0F04444g. PMID 9675847. Reaction included due to orthology with S. cerevisiae gene, added by getModelFromHomology
- 3-methylbutanal + H+ + NADH => isoamylol + NAD in the cytoplasm. aldehyde dehydrogenase (isoamyl alcohol, NAD) (EC 1.1.1.-, 1.1.1.1, 1.1.1.284), encoded by YALI0A15147g or YALI0A16379g or YALI0D25630g or YALI0E07766g or YALI0E17787g or YALI0F09603g. PMID 12702265. KEGG R05685. Reaction included due to orthology with S. cerevisiae gene, added by getModelFromHomology
- 3-methylbutanal + H+ + NADH => isoamylol + NAD in the mitochondrion. aldehyde dehydrogenase (isoamyl alcohol, NAD) (EC 1.1.1.1), encoded by YALI0A15147g or YALI0A16379g or YALI0D25630g or YALI0E07766g or YALI0E17787g. PMID 12499363. KEGG R05685. Reaction included due to orthology with S. cerevisiae gene, added by getModelFromHomology
- H+ + isobutyraldehyde + NADH => isobutanol + NAD in the cytoplasm. aldehyde dehydrogenase (isobutyl alcohol, NAD) (EC 1.1.1.-, 1.1.1.1, 1.1.1.284), encoded by YALI0A15147g or YALI0A16379g or YALI0D25630g or YALI0E07766g or YALI0E17787g or YALI0F09603g. PMID 12702265. Reaction included due to orthology with S. cerevisiae gene, added by getModelFromHomology
- H+ + isobutyraldehyde + NADH => isobutanol + NAD in the mitochondrion. aldehyde dehydrogenase (isobutyl alcohol, NAD) (EC 1.1.1.1), encoded by YALI0A15147g or YALI0A16379g or YALI0D25630g or YALI0E07766g or YALI0E17787g. PMID 12499363. Reaction included due to orthology with S. cerevisiae gene, added by getModelFromHomology
- H+ + indol-3-ylacetaldehyde + NADH => NAD + tryptophol in the cytoplasm. aldehyde dehydrogenase (tryptophol, NAD) (EC 1.1.1.-, 1.1.1.1, 1.1.1.284), encoded by YALI0A15147g or YALI0A16379g or YALI0D25630g or YALI0E07766g or YALI0E17787g or YALI0F09603g. PMID 12702265. KEGG R02679. Reaction included due to orthology with S. cerevisiae gene, added by getModelFromHomology
- H+ + indol-3-ylacetaldehyde + NADH => NAD + tryptophol in the mitochondrion. aldehyde dehydrogenase (tryptophol, NAD) (EC 1.1.1.1), encoded by YALI0A15147g or YALI0A16379g or YALI0D25630g or YALI0E07766g or YALI0E17787g. PMID 12499363. KEGG R02679. Reaction included due to orthology with S. cerevisiae gene, added by getModelFromHomology
- 4-aminobutanal + H2O + NAD => gamma-aminobutyrate + 2 H+ + NADH in the mitochondrion. Aminobutyraldehyde dehydrogenase (EC 1.2.1.5), encoded by YALI0C03025g or YALI0D07942g or YALI0E00264g or YALI0F04444g. KEGG R02549.
- formaldehyde + glutathione + NAD => H+ + NADH + S-formylglutathione in the cytoplasm. formaldehyde dehydrogenase (EC 1.1.1.-, 1.1.1.1, 1.1.1.284), encoded by YALI0F09603g. Reaction included due to orthology and bidirectional BLAST with S. cerevisiae gene, added by getModelFromHomology
- CoA + ATP + laurate <=> lauroyl-CoA + AMP + diphosphate in the endoplasmic reticulum membrane. fatty-acid--CoA ligase (dodecanoate), ER membrane (EC 6.2.1.3), encoded by YALI0D17864g. PMID 22345606. Reaction included due to orthology and bidirectional BLAST with S. cerevisiae gene, added by getModelFromHomology
- CoA + ATP + myristate <=> myristoyl-CoA + AMP + diphosphate in the endoplasmic reticulum membrane. fatty-acid--CoA ligase (tetradecanoate), ER membrane (EC 6.2.1.3), encoded by YALI0D17864g. PMID 22345606. Reaction included due to orthology and bidirectional BLAST with S. cerevisiae gene, added by getModelFromHomology
- CoA + ATP + palmitate <=> palmitoyl-CoA + AMP + diphosphate in the endoplasmic reticulum membrane. fatty-acid--CoA ligase (hexadecanoate), ER membrane (EC 6.2.1.3), encoded by YALI0D17864g. PMID 22345606. Reaction included due to orthology and bidirectional BLAST with S. cerevisiae gene, added by getModelFromHomology
- CoA + ATP + palmitoleate <=> palmitoleoyl-CoA + AMP + diphosphate in the endoplasmic reticulum membrane. fatty-acid--CoA ligase (hexadecenoate), ER membrane (EC 6.2.1.3), encoded by YALI0D17864g. PMID 22345606. Reaction included due to orthology and bidirectional BLAST with S. cerevisiae gene, added by getModelFromHomology
- CoA + ATP + stearate <=> stearoyl-CoA + AMP + diphosphate in the endoplasmic reticulum membrane. fatty-acid--CoA ligase (octadecanoate), ER membrane (EC 6.2.1.3), encoded by YALI0D17864g. PMID 22345606. Reaction included due to orthology and bidirectional BLAST with S. cerevisiae gene, added by getModelFromHomology
- CoA + ATP + oleate <=> oleoyl-CoA + AMP + diphosphate in the endoplasmic reticulum membrane. fatty-acid--CoA ligase (octadecenoate), ER membrane (EC 6.2.1.3), encoded by YALI0D17864g. PMID 22345606. Reaction included due to orthology and bidirectional BLAST with S. cerevisiae gene, added by getModelFromHomology
- CoA + ATP + laurate <=> diphosphate + AMP + lauroyl-CoA in the lipid particle. fatty-acid--CoA ligase (dodecanoate), lipid particle (EC 6.2.1.3), encoded by YALI0D17864g. PMID 22345606. Reaction included due to orthology and bidirectional BLAST with S. cerevisiae gene, added by getModelFromHomology
- CoA + ATP + myristate <=> diphosphate + AMP + myristoyl-CoA in the lipid particle. fatty-acid--CoA ligase (tetradecanoate), lipid particle (EC 6.2.1.3), encoded by YALI0D17864g. PMID 22345606. Reaction included due to orthology and bidirectional BLAST with S. cerevisiae gene, added by getModelFromHomology
- CoA + ATP + palmitate <=> diphosphate + AMP + palmitoyl-CoA in the lipid particle. fatty-acid--CoA ligase (hexadecanoate), lipid particle (EC 6.2.1.3), encoded by YALI0D17864g. PMID 22345606. Reaction included due to orthology and bidirectional BLAST with S. cerevisiae gene, added by getModelFromHomology
- CoA + ATP + palmitoleate <=> diphosphate + AMP + palmitoleoyl-CoA in the lipid particle. fatty-acid--CoA ligase (hexadecenoate), lipid particle (EC 6.2.1.3), encoded by YALI0D17864g. PMID 22345606. Reaction included due to orthology and bidirectional BLAST with S. cerevisiae gene, added by getModelFromHomology
- CoA + ATP + stearate <=> diphosphate + AMP + stearoyl-CoA in the lipid particle. fatty-acid--CoA ligase (octadecanoate), lipid particle (EC 6.2.1.3), encoded by YALI0D17864g. PMID 22345606. Reaction included due to orthology and bidirectional BLAST with S. cerevisiae gene, added by getModelFromHomology
- CoA + ATP + oleate <=> diphosphate + AMP + oleoyl-CoA in the lipid particle. fatty-acid--CoA ligase (octadecenoate), lipid particle (EC 6.2.1.3), encoded by YALI0D17864g. PMID 22345606. Reaction included due to orthology and bidirectional BLAST with S. cerevisiae gene, added by getModelFromHomology
- ATP + CoA + arachidate <=> AMP + diphosphate + icosanoyl-CoA in the cell envelope. fatty-acid--CoA ligase (arachidate), cell envelope (EC 6.2.1.3), encoded by YALI0D17864g. PMID 22345606. Reaction included due to orthology and bidirectional BLAST with S. cerevisiae gene, added by getModelFromHomology
- ATP + CoA + behenate <=> AMP + diphosphate + docosanoyl-CoA in the cell envelope. fatty-acid--CoA ligase (behenate), cell envelope (EC 6.2.1.3), encoded by YALI0D17864g. PMID 22345606. Reaction included due to orthology and bidirectional BLAST with S. cerevisiae gene, added by getModelFromHomology
- ATP + CoA + lignoceric acid <=> AMP + diphosphate + tetracosanoyl-CoA in the cell envelope. fatty-acid--CoA ligase (lignoceric acid), cell envelope (EC 6.2.1.3), encoded by YALI0D17864g. PMID 22345606. Reaction included due to orthology and bidirectional BLAST with S. cerevisiae gene, added by getModelFromHomology
- ATP + CoA + cerotic acid <=> AMP + diphosphate + hexacosanoyl-CoA in the cell envelope. fatty-acid--CoA ligase (cerotic acid), cell envelope (EC 6.2.1.3), encoded by YALI0D17864g. PMID 22345606. Reaction included due to orthology and bidirectional BLAST with S. cerevisiae gene, added by getModelFromHomology
- oxygen + palmitoleoyl-CoA => hydrogen peroxide + trans-2,cis-9-hexadecadienoyl-CoA in the peroxisome. acyl-CoA oxidase (palmitoleoyl-CoA) (EC 1.3.3.6), encoded by YALI0E32835g or YALI0E06567g or YALI0D24750g or YALI0C23859g or YALI0E27654g or YALI0F10857g. PMID 12697341. POX2, POX4, POX5
- oleoyl-CoA + oxygen => hydrogen peroxide + trans-2,cis-9-octadecadienoyl-CoA in the peroxisome. acyl-CoA oxidase (oleoyl-CoA) (EC 1.3.3.6), encoded by YALI0E32835g or YALI0E06567g or YALI0D24750g or YALI0C23859g or YALI0E27654g or YALI0F10857g. PMID 12697341. POX2, POX4, POX5
- CoA + acetoacetyl-CoA => 2 acetyl-CoA in the peroxisome. acetyl-CoA C-acyltransferase (acetyl-CoA) (EC 2.3.1.16), encoded by YALI0E18568g. PMID 12697341. Reaction included due to orthology and bidirectional BLAST with S. cerevisiae gene, added by getModelFromHomology
- CoA + 3-oxohexanoyl-CoA => acetyl-CoA + butanoyl-CoA in the peroxisome. acetyl-CoA C-acyltransferase (butanoyl-CoA) (EC 2.3.1.16), encoded by YALI0E18568g. PMID 12697341. Reaction included due to orthology and bidirectional BLAST with S. cerevisiae gene, added by getModelFromHomology
- oxygen + butanoyl-CoA => hydrogen peroxide + trans-but-2-enoyl-CoA in the peroxisome. acyl-CoA oxidase (butanoyl-CoA) (EC 1.3.3.6), encoded by YALI0D24750g or YALI0D27654g or YALI0C23859g. PMID 12697341. POX3, POX4, POX5
- CoA + 3-oxooctanoyl-CoA => acetyl-CoA + hexanoyl-CoA in the peroxisome. acetyl-CoA C-acyltransferase (hexanoyl-CoA) (EC 2.3.1.16), encoded by YALI0E18568g. PMID 12697341. Reaction included due to orthology and bidirectional BLAST with S. cerevisiae gene, added by getModelFromHomology
- oxygen + hexanoyl-CoA => hydrogen peroxide + trans-hex-2-enoyl-CoA in the peroxisome. acyl-CoA oxidase (hexanoyl-CoA) (EC 1.3.3.6), encoded by YALI0D24750g or YALI0D27654g or YALI0C23859g. PMID 12697341. POX3, POX4, POX5
- CoA + 3-oxoicosanoyl-CoA => acetyl-CoA + stearoyl-CoA in the peroxisome. acetyl-CoA C-acyltransferase (stearoyl-CoA) (EC 2.3.1.16), encoded by YALI0E18568g. PMID 12697341. Reaction included due to orthology and bidirectional BLAST with S. cerevisiae gene, added by getModelFromHomology
- oxygen + stearoyl-CoA => hydrogen peroxide + trans-octadec-2-enoyl-CoA in the peroxisome. acyl-CoA oxidase (octadecanoyl-CoA) (EC 1.3.3.6), encoded by YALI0D24750g.
- CoA + 3-oxodocosanoyl-CoA => acetyl-CoA + icosanoyl-CoA in the peroxisome. acetyl-CoA C-acyltransferase (icosanoyl-CoA) (EC 2.3.1.16), encoded by YALI0E18568g. PMID 12697341. Reaction included due to orthology and bidirectional BLAST with S. cerevisiae gene, added by getModelFromHomology
- oxygen + icosanoyl-CoA => hydrogen peroxide + trans-icos-2-enoyl-CoA in the peroxisome. acyl-CoA oxidase (icosanoyl-CoA) (EC 1.3.3.6), encoded by YALI0E32835g or YALI0E06567g or YALI0D24750g or YALI0C23859g or YALI0E27654g or YALI0F10857g. PMID 12697341. POX2, POX4, POX5
- CoA + 3-oxotetracosanoyl-CoA => acetyl-CoA + docosanoyl-CoA in the peroxisome. acetyl-CoA C-acyltransferase (docosanoyl-CoA) (EC 2.3.1.16), encoded by YALI0E18568g. PMID 12697341. Reaction included due to orthology and bidirectional BLAST with S. cerevisiae gene, added by getModelFromHomology
- oxygen + docosanoyl-CoA => hydrogen peroxide + trans-docos-2-enoyl-CoA in the peroxisome. acyl-CoA oxidase (docosanoyl-CoA) (EC 1.3.3.6), encoded by YALI0E32835g or YALI0E06567g or YALI0D24750g or YALI0C23859g or YALI0E27654g or YALI0F10857g. PMID 12697341. POX2, POX4, POX5
- CoA + 3-oxo-cis-hexadec-9-enoyl-CoA => acetyl-CoA + cis-tetradec-7-enoyl-CoA in the peroxisome. acetyl-CoA C-acyltransferase (cis-tetradec-7-enoyl-CoA) (EC 2.3.1.16), encoded by YALI0E18568g. PMID 12697341. Reaction included due to orthology and bidirectional BLAST with S. cerevisiae gene, added by getModelFromHomology
- oxygen + cis-tetradec-7-enoyl-CoA => hydrogen peroxide + trans-2,cis-7-tetradecadienoyl-CoA in the peroxisome. acyl-CoA oxidase (cis-tetradec-7-enoyl-CoA) (EC 1.3.3.6), encoded by YALI0E32835g or YALI0E06567g or YALI0D24750g or YALI0C23859g or YALI0E27654g or YALI0F10857g. PMID 12697341. POX2, POX4, POX5
- CoA + 3-oxo-cis-tetradec-7-enoyl-CoA => acetyl-CoA + cis-dodec-5-enoyl-CoA in the peroxisome. acetyl-CoA C-acyltransferase (cis-dodec-5-enoyl-CoA) (EC 2.3.1.16), encoded by YALI0E18568g. PMID 12697341. Reaction included due to orthology and bidirectional BLAST with S. cerevisiae gene, added by getModelFromHomology
- oxygen + cis-dodec-5-enoyl-CoA => hydrogen peroxide + trans-2,cis-5-dodecadienoyl-CoA in the peroxisome. acyl-CoA oxidase (cis-dodec-5-enoyl-CoA) (EC 1.3.3.6), encoded by YALI0E32835g or YALI0E06567g or YALI0D24750g or YALI0C23859g or YALI0E27654g or YALI0F10857g. PMID 12697341. POX2, POX4, POX5
- CoA + 3-oxo-cis-dodec-5-enoyl-CoA => acetyl-CoA + cis-dec-3-enoyl-CoA in the peroxisome. acetyl-CoA C-acyltransferase (cis-dec-3-enoyl-CoA) (EC 2.3.1.16), encoded by YALI0E18568g. PMID 12697341. Reaction included due to orthology and bidirectional BLAST with S. cerevisiae gene, added by getModelFromHomology
- CoA + 3-oxo-cis-octadec-9-enoyl-CoA => acetyl-CoA + cis-hexadec-7-enoyl-CoA in the peroxisome. acetyl-CoA C-acyltransferase (cis-hexadec-7-enoyl-CoA) (EC 2.3.1.16), encoded by YALI0E18568g. PMID 12697341. Reaction included due to orthology and bidirectional BLAST with S. cerevisiae gene, added by getModelFromHomology
- oxygen + cis-hexadec-7-enoyl-CoA => hydrogen peroxide + trans-2,cis-7-hexadecadienoyl-CoA in the peroxisome. acyl-CoA oxidase (cis-hexadec-7-enoyl-CoA) (EC 1.3.3.6), encoded by YALI0E32835g or YALI0E06567g or YALI0D24750g or YALI0C23859g or YALI0E27654g or YALI0F10857g. PMID 12697341. POX2, POX4, POX5
- CoA + 3-oxo-cis-hexadec-7-enoyl-CoA => acetyl-CoA + cis-tetradec-5-enoyl-CoA in the peroxisome. acetyl-CoA C-acyltransferase (cis-tetradec-5-enoyl-CoA) (EC 2.3.1.16), encoded by YALI0E18568g. PMID 12697341. Reaction included due to orthology and bidirectional BLAST with S. cerevisiae gene, added by getModelFromHomology
- oxygen + cis-tetradec-5-enoyl-CoA => hydrogen peroxide + trans-2,cis-5-tetradecadienoyl-CoA in the peroxisome. acyl-CoA oxidase (cis-tetradec-5-enoyl-CoA) (EC 1.3.3.6), encoded by YALI0E32835g or YALI0E06567g or YALI0D24750g or YALI0C23859g or YALI0E27654g or YALI0F10857g. PMID 12697341. POX2, POX4, POX5
- CoA + 3-oxo-cis-tetradec-5-enoyl-CoA => acetyl-CoA + cis-dodec-3-enoyl-CoA in the peroxisome. acetyl-CoA C-acyltransferase (cis-dodec-3-enoyl-CoA) (EC 2.3.1.16), encoded by YALI0E18568g. PMID 12697341. Reaction included due to orthology and bidirectional BLAST with S. cerevisiae gene, added by getModelFromHomology
- FAD + glutaryl-CoA => CO2 + FADH2 + crotonoyl-CoA in the mitochondrion. glutaryl-CoA dehydrogenase, encoded by YALI0E33517g and YALI0E16929g and YALI0D20768g. Manual curation from iYali4
- ethanol + NAD => acetaldehyde + H+ + NADH in the cytoplasm. alcohol dehydrogenase (ethanol to acetaldehyde) (EC 1.1.1.1), encoded by YALI0A15147g or YALI0A16379g or YALI0D25630g or YALI0E07766g or YALI0E17787g. PMID 12702265. KEGG R00754. Reaction included due to orthology with S. cerevisiae gene, added by getModelFromHomology
- acetaldehyde + H2O + NADP(+) => acetate + 2 H+ + NADPH in the cytoplasm. aldehyde dehydrogenase (acetaldehyde, NADP) (EC 1.2.1.4), encoded by YALI0C03025g or YALI0D07942g or YALI0E00264g or YALI0F04444g. PMID 15256563. KEGG R00711. Reaction included due to orthology with S. cerevisiae gene, added by getModelFromHomology
- acetaldehyde + H+ + NADH => ethanol + NAD in the cytoplasm. alcohol dehydrogenase, (acetaldehyde to ethanol) (EC 1.1.1.1), encoded by YALI0A15147g or YALI0A16379g or YALI0D25630g or YALI0E07766g or YALI0E17787g. PMID 12499363. KEGG R00754.

Genes: YALI0E18568g, YALI0B08536g, YALI0E11099g, YALI0D24750g, YALI0A15147g, YALI0A16379g, YALI0D25630g, YALI0E07766g, YALI0E17787g, YALI0F09603g, YALI0C03025g, YALI0D07942g, YALI0E00264g, YALI0F04444g, YALI0E16016g, YALI0D17864g, YALI0D27654g, YALI0C23859g, YALI0E32835g, YALI0E06567g, YALI0E27654g, YALI0F10857g, YALI0E33517g, YALI0E16929g, YALI0D20768g